# ABC transporters - Methylobacterium sp. NI91
KEGG pathway meni02010
Organism: Methylobacterium sp. NI91 (Prokaryotes > Bacteria > Alphaproteobacteria > Methylobacterium)
Derived from the reference map by orthology, which does not show that the pathway is active here.
Class: Environmental Information Processing > Membrane transport

The ATP-binding cassette (ABC) transporters form one of the largest known protein families, and are widespread in bacteria, archaea, and eukaryotes. They couple ATP hydrolysis to active transport of a wide variety of substrates such as ions, sugars, lipids, sterols, peptides, proteins, and drugs. The structure of a prokaryotic ABC transporter usually consists of three components; typically two integral membrane proteins each having six transmembrane segments, two peripheral proteins that bind and hydrolyze ATP, and a periplasmic (or lipoprotein) substrate-binding protein. Many of the genes for the three components form operons as in fact observed in many bacterial and archaeal genomes. On the other hand, in a typical eukaryotic ABC transporter, the membrane spanning protein and the ATP-binding protein are fused, forming a multi-domain protein with the membrane-spanning domain (MSD) and the nucleotide-binding domain (NBD).

## Interactions and regulation (reference wiring, genes placed by orthology)
* Sulfate/Thiosulfate is linked to the complex of cysA + cysW + cysT (relation type not given).
* Orthophosphate is linked to the complex of pstB + pstA + pstC + pstS (relation type not given).
* Tungstate is linked to the complex of GU700_13020 [tupC] + GU700_13015 [tupB] + GU700_13025 [tupA] (relation type not given).
* Nitrate/Nitrite/Cyanate is linked to the complex of GU700_22515 [nrtC] + ntrB + GU700_22525 [nrtA] (relation type not given).
* Capsular polysaccharide is linked to the complex of GU700_11080 [kpsM]/GU700_17205 [kpsM] + GU700_03380 [kpsT] + GU700_03385 [kpsE]/GU700_20150 [kpsE] (relation type not given).
* Alkanesulfonate is linked to the complex of GU700_01745 [ssuB] group (GU700_01745 [ssuB], GU700_05780 [ssuB], GU700_15745 [ssuB], GU700_16830 [ssuB], GU700_17135 [ssuB]) + GU700_01750 [ssuC] group (GU700_01750 [ssuC], GU700_05775 [ssuC], GU700_15740 [ssuC], GU700_16835 [ssuC], GU700_17140 [ssuC]) + GU700_01755 [ssuA] group (GU700_01755 [ssuA], GU700_05770 [ssuA], GU700_15735 [ssuA], GU700_15755 [ssuA], GU700_15760 [ssuA], GU700_16840 [ssuA], GU700_16855 [ssuA], GU700_17145 [ssuA]) (relation type not given).
* L-Glutamate/L-Aspartate is linked to the complex of GU700_19550 [gltL] + GU700_19540 [gltJ] + GU700_19545 [gltK] + GU700_19535 [gltI] (relation type not given).
* Fe3+ is linked to the complex of GU700_02335 [afuC] + GU700_02345 [afuB] + GU700_02340 [afuA] (relation type not given).
* Molybdate is linked to the complex of modC + modB + modA (relation type not given).
* Lipoprotein is linked to the complex of GU700_04710 [lolD] + GU700_04715 [lolC_E_F] (relation type not given).
* Putrescine is linked to the complex of GU700_20695 [potI] + GU700_20705 [potG] + GU700_19845 [potF] + GU700_20700 [potH] (relation type not given).
* Lipopolysaccharide is linked to the complex of lptB + lptG + lptF (relation type not given).
* Heme is linked to the complex of ccmA + ccmB + GU700_11830 [ccmC] (relation type not given).
* Betaine/Choline/L-Proline is linked to the complex of GU700_17905 [proV] + GU700_17910 [proW] + GU700_17915 [proX] (relation type not given).
* Betaine/Choline/L-Proline is linked to the complex of GU700_02045 [opuBD]/GU700_02050 [opuBD] + GU700_02040 [opuC] (relation type not given).
* L-Valine/L-Leucine/L-Isoleucine is linked to the complex of GU700_21530 [livG] + GU700_21525 [livH] + GU700_04670 [livK]/GU700_11425 [livK]/GU700_21520 [livK] (relation type not given).
* Urea is linked to the complex of urtE + urtD + urtC + urtB + urtA/GU700_05565 [urtA] (relation type not given).
* Oligopeptide is linked to the complex of GU700_21135 [oppC] + GU700_21130 [oppB] + GU700_21125 [oppA] (relation type not given).
* Dipeptide/Heme/5-Aminolevulinate is linked to GU700_09430 [dppA] (relation type not given).
* Phospholipid is linked to the complex of GU700_03765 [mlaF] + GU700_03760 [mlaE] + GU700_15975 [mlaC] + GU700_03770 [mlaD] (relation type not given).

## Genes
* GU700_00815: type I secretion system permease/ATPase [K12536]
* GU700_00900: type I secretion system permease/ATPase [K12536]
* GU700_01745: ATP-binding cassette domain-containing protein [K15555; EC 7.6.2.14]
* GU700_01750: ABC transporter permease subunit [K15554]
* GU700_01755: aliphatic sulfonate ABC transporter substrate-binding protein [K15553]
* GU700_01785: ABC transporter substrate-binding protein [K13893]
* GU700_01790: ABC transporter substrate-binding protein [K13893]
* yejB (GU700_01795): (GenBank) microcin C ABC transporter permease YejB [K13894]
* GU700_02040: ABC transporter substrate-binding protein [K05845]
* GU700_02045: ABC transporter permease subunit [K05846]
* GU700_02050: ABC transporter permease subunit [K05846]
* GU700_02335: ATP-binding cassette domain-containing protein [K02010; EC 7.2.2.7]
* GU700_02340: extracellular solute-binding protein [K02012]
* GU700_02345: ABC transporter permease subunit [K02011]
* GU700_02390: sulfate ABC transporter substrate-binding protein [K23163]
* cysT (GU700_02395): (GenBank) sulfate ABC transporter permease subunit CysT [K02046]
* cysW (GU700_02400): (GenBank) sulfate ABC transporter permease subunit CysW [K02047]
* cysA (GU700_02405): (GenBank) sulfate ABC transporter ATP-binding protein [K02045; EC 7.3.2.3]
* GU700_02860: ATP-binding cassette domain-containing protein [K18893]
* GU700_03380: ATP-binding cassette domain-containing protein [K09689; EC 7.6.2.12]
* GU700_03385: capsule biosynthesis protein [K10107]
* GU700_03760: MlaE family lipid ABC transporter permease subunit [K02066]
* GU700_03765: ATP-binding cassette domain-containing protein [K02065]
* GU700_03770: MCE family protein [K02067]
* GU700_04670: ABC transporter substrate-binding protein [K01999]
* GU700_04710: ATP-binding cassette domain-containing protein [K09810; EC 7.6.2.-]
* GU700_04715: lipoprotein-releasing ABC transporter permease subunit [K09808]
* urtA (GU700_04980): (GenBank) urea ABC transporter substrate-binding protein [K11959]
* urtE (GU700_05545): (GenBank) urea ABC transporter ATP-binding subunit UrtE [K11963]
* urtD (GU700_05550): (GenBank) urea ABC transporter ATP-binding protein UrtD [K11962]
* urtC (GU700_05555): (GenBank) urea ABC transporter permease subunit UrtC [K11961]
* urtB (GU700_05560): (GenBank) urea ABC transporter permease subunit UrtB [K11960]
* GU700_05565: transporter substrate-binding protein [K11959]
* GU700_05770: ABC transporter substrate-binding protein [K15553]
* GU700_05775: ABC transporter permease subunit [K15554]
* GU700_05780: ATP-binding cassette domain-containing protein [K15555; EC 7.6.2.14]
* GU700_06090: ATP-binding cassette domain-containing protein [K16012]
* GU700_06095: ATP-binding cassette domain-containing protein [K16013]
* GU700_08545: dipeptide ABC transporter ATP-binding protein [K13896]
* GU700_09430: ABC transporter substrate-binding protein [K12368]
* GU700_11080: ABC transporter permease [K09688]
* lptB (GU700_11260): (GenBank) LPS export ABC transporter ATP-binding protein [K06861; EC 7.5.2.5]
* GU700_11335: ABC transporter permease subunit [K13895]
* GU700_11425: ABC transporter substrate-binding protein [K01999]
* GU700_11830: heme transporter HemC [K02195]
* ccmD (GU700_11835): (GenBank) heme exporter protein CcmD [K02196]
* ccmB (GU700_11940): (GenBank) heme exporter protein CcmB [K02194]
* ccmA (GU700_11945): (GenBank) heme ABC exporter ATP-binding protein CcmA [K02193; EC 7.6.2.5]
* GU700_12490: type I secretion system permease/ATPase [K12536]
* GU700_13015: ABC transporter permease subunit [K05773]
* GU700_13020: ATP-binding cassette domain-containing protein [K06857; EC 7.3.2.6]
* GU700_13025: extracellular solute-binding protein [K05772]
* ftsE (GU700_13090): (GenBank) cell division ATP-binding protein FtsE [K09812]
* GU700_13095: ABC transporter permease [K09811]
* GU700_13150: ATP-binding cassette domain-containing protein [K11085; EC 7.5.2.6]
* GU700_14350: cyclic peptide export ABC transporter [K06160]
* urtE (GU700_15600): (GenBank) urea ABC transporter ATP-binding subunit UrtE [K11963]
* urtD (GU700_15605): (GenBank) urea ABC transporter ATP-binding protein UrtD [K11962]
* urtC (GU700_15610): (GenBank) urea ABC transporter permease subunit UrtC [K11961]
* urtB (GU700_15615): (GenBank) urea ABC transporter permease subunit UrtB [K11960]
* urtA (GU700_15620): (GenBank) urea ABC transporter substrate-binding protein [K11959]
* GU700_15735: aliphatic sulfonate ABC transporter substrate-binding protein [K15553]
* GU700_15740: ABC transporter permease subunit [K15554]
* GU700_15745: ATP-binding cassette domain-containing protein [K15555; EC 7.6.2.14]
* GU700_15755: aliphatic sulfonate ABC transporter substrate-binding protein [K15553]
* GU700_15760: aliphatic sulfonate ABC transporter substrate-binding protein [K15553]
* GU700_15975: ABC transporter substrate-binding protein [K07323]
* GU700_16830: ATP-binding cassette domain-containing protein [K15555; EC 7.6.2.14]
* GU700_16835: ABC transporter permease subunit [K15554]
* GU700_16840: ABC transporter substrate-binding protein [K15553]
* GU700_16855: aliphatic sulfonate ABC transporter substrate-binding protein [K15553]
* GU700_17135: ATP-binding cassette domain-containing protein [K15555; EC 7.6.2.14]
* GU700_17140: ABC transporter permease subunit [K15554]
* GU700_17145: ABC transporter substrate-binding protein [K15553]
* GU700_17205: ABC transporter permease [K09688]
* lptF (GU700_17505): (GenBank) LPS export ABC transporter permease LptF [K07091]
* lptG (GU700_17510): (GenBank) LPS export ABC transporter permease LptG [K11720]
* GU700_17905: betaine/proline/choline family ABC transporter ATP-binding protein [K02000; EC 7.6.2.9]
* GU700_17910: ABC transporter permease subunit [K02001]
* GU700_17915: glycine/betaine ABC transporter substrate-binding protein [K02002]
* GU700_19535: transporter substrate-binding domain-containing protein [K10001]
* GU700_19540: ABC transporter permease subunit [K10003]
* GU700_19545: ABC transporter permease subunit [K10002]
* GU700_19550: ATP-binding cassette domain-containing protein [K10004; EC 7.4.2.1]
* GU700_19845: extracellular solute-binding protein [K11073]
* GU700_20080: ATP-binding cassette domain-containing protein [K13409]
* GU700_20150: capsule biosynthesis protein [K10107]
* GU700_20695: ABC transporter permease subunit [K11074]
* GU700_20700: ABC transporter permease subunit [K11075]
* GU700_20705: ATP-binding cassette domain-containing protein [K11076; EC 7.6.2.16]
* GU700_21125: peptide ABC transporter substrate-binding protein [K15580]
* GU700_21130: ABC transporter permease subunit [K15581]
* GU700_21135: ABC transporter permease subunit [K15582]
* GU700_21520: ABC transporter substrate-binding protein [K01999]
* GU700_21525: branched-chain amino acid ABC transporter permease [K01997]
* GU700_21530: ATP-binding cassette domain-containing protein [K01995, K01996, K01998]
* modA (GU700_22430): (GenBank) molybdate ABC transporter substrate-binding protein [K02020]
* GU700_22470: ATP-binding cassette domain-containing protein [K02471]
* GU700_22515: ATP-binding cassette domain-containing protein [K15578; EC 7.3.2.4]
* ntrB (GU700_22520): (GenBank) nitrate ABC transporter permease [K15577]
* GU700_22525: ABC transporter substrate-binding protein [K15576]
* modC (GU700_23040): (GenBank) molybdenum ABC transporter ATP-binding protein [K02017; EC 7.3.2.5]
* modB (GU700_23060): (GenBank) molybdate ABC transporter permease subunit [K02018]
* pstS (GU700_23630): (GenBank) phosphate ABC transporter substrate-binding protein PstS [K02040]
* pstC (GU700_23635): (GenBank) phosphate ABC transporter permease subunit PstC [K02037]
* pstA (GU700_23640): (GenBank) phosphate ABC transporter permease PstA [K02038]
* pstB (GU700_23645): (GenBank) phosphate ABC transporter ATP-binding protein PstB [K02036; EC 7.3.2.1]
* GU700_23785: ATP-binding cassette domain-containing protein [K24821]

## Compounds on the reference map, across all species
Orthophosphate; L-Glutamate; D-Glucose; Heme; Manganese; Glycine; Zinc cation; L-Alanine; L-Lysine; L-Aspartate; Glutathione; Sulfate; L-Arginine; L-Glutamine; L-Serine; Copper; L-Ornithine; L-Phenylalanine; Urea; Nitrite; Sucrose; sn-Glycerol 3-phosphate; D-Fructose; Oligopeptide; Dipeptide; Choline; Glycerol; Biotin; D-Ribose; L-Leucine; Putrescine; L-Histidine; myo-Inositol; N-Acetyl-D-glucosamine; L-Proline; L-Amino acid; D-Mannose; Cobalt ion; D-Xylose; L-Valine; Cellobiose; L-Threonine; Maltose; Adenosine; Lactose; Nitrate; Taurine; Riboflavin; L-Arabinose; HCO3-; Nickel; Inosine; Uridine; Spermidine; Thiosulfate; Deoxyguanosine; D-Galacturonate; Lipopolysaccharide; Thiamine; Xylitol; Guanosine; Mannitol; L-Isoleucine; 5-Aminolevulinate; Pectate; Cytidine; Carnitine; L-Cystine; Raffinose; Erythritol; Deoxyuridine; Deoxyadenosine; Betaine; D-Sorbitol; D-Methionine; Phospholipid; Deoxycytidine; Choline sulfate; Cyclomaltodextrin; alpha,alpha-Trehalose; Orthophosphoric monoester; Hydroxyproline; Inositol 1-phosphate; 4-Trimethylammoniobutanoate; 4-Amino-5-hydroxymethyl-2-methylpyrimidine; Sodium cation; Cyanate; D-Allose; Phthalate; Xylobiose; Bacitracin; Chitobiose; Nopaline; D-Rhamnose; Xanthosine; Lipoprotein; Maltotriose; Maltodextrin; Oleandomycin; Isomaltotriose; Digalacturonate; 2-Aminoethylphosphonate; Galactose oligosaccharide; Methyl beta-D-galactoside; (E)-4-(Trimethylammonio)but-2-enoate; Octopine; Ciprofloxacin; Melibiose; Deoxyinosine; Vitamin B12; Fe(III)hydroxamate; Fe(III)dicitrate; Fe-enterobactin; Molybdate; Norfloxacin; Capsular polysaccharide; Lipo-oligosaccharide; Teichoic acid; Hemine; Sparfloxacin; Moxifloxacin; Polymyxin B; Colistin sulfate; Fe2+; Fe3+; Alkanesulfonate; Coelichelin; AI-2; Mannopine; Nickel(2+); N-Formyl-4-amino-5-aminomethyl-2-methylpyrimidine; alpha-1,5-L-Arabinobiose; alpha-1,5-L-Arabinotriose; alpha-1,5-L-Arabinotetraose; Aldotetraouronic acid; Tungstate; D-Galactofuranose; S-Methyl-L-cysteine; Maltotetraose
